Pathway: Terpenoid backbone biosynthesis - Mesorhizobium sp. J8
KEGG pathway mesj00900
Organism: Mesorhizobium sp. J8 (Prokaryotes > Bacteria > Alphaproteobacteria > Mesorhizobium)
The steps and any description are KEGG's general ones. This genome's genes are matched to them by orthology.
Class: Metabolism > Metabolism of terpenoids and polyketides

Terpenoids, also known as isoprenoids, are a large class of natural products consisting of isoprene (C5) units. There are two biosynthetic pathways, the mevalonate pathway and the non-mevalonate pathway or the MEP/DOXP pathway, for the terpenoid building blocks: isopentenyl diphosphate (IPP) and dimethylallyl diphosphate (DMAPP). The action of prenyltransferases then generates higher-order building blocks: geranyl diphosphate (GPP), farsenyl diphosphate (FPP), and geranylgeranyl diphosphate (GGPP), which are the precursors of monoterpenoids (C10), sesquiterpenoids (C15), and diterpenoids (C20), respectively. Condensation of these building blocks gives rise to the precursors of sterols (C30) and carotenoids (C40). The MEP/DOXP pathway is absent in higher animals and fungi, but in green plants the MEP/DOXP and mevalonate pathways co-exist in separate cellular compartments. The MEP/DOXP pathway, operating in the plastids, is responsible for the formation of essential oil monoterpenes and linalyl acetate, some sesquiterpenes, diterpenes, and carotenoids and phytol. The mevalonate pathway, operating in the cytosol, gives rise to triterpenes, sterols, and most sesquiterpenes.

C5 isoprenoid biosynthesis, non-mevalonate pathway (module M00096, partly present):
1. D-Glyceraldehyde 3-phosphate + Pyruvate <=> 1-Deoxy-D-xylulose 5-phosphate. Pyruvate + D-Glyceraldehyde 3-phosphate <=> 1-Deoxy-D-xylulose 5-phosphate + CO2 (R05636, EC 2.2.1.7). Catalysed by 1-deoxy-D-xylulose-5-phosphate synthase: MJ8_19420.
2. 1-Deoxy-D-xylulose 5-phosphate => 2-C-Methyl-D-erythritol 4-phosphate. Reaction R05688. No gene is listed for this step.
3. 2-C-Methyl-D-erythritol 4-phosphate => 4-(Cytidine 5'-diphospho)-2-C-methyl-D-erythritol. 2-C-Methyl-D-erythritol 4-phosphate + CTP <=> 4-(Cytidine 5'-diphospho)-2-C-methyl-D-erythritol + Diphosphate (R05633, EC 2.7.7.60). Catalysed by 2-C-methyl-D-erythritol 4-phosphate cytidylyltransferase / 2-C-methyl-D-erythritol 2,4-cyclodiphosphate synthase: MJ8_33450.
4. 4-(Cytidine 5'-diphospho)-2-C-methyl-D-erythritol => 2-Phospho-4-(cytidine 5'-diphospho)-2-C-methyl-D-erythritol. 4-(Cytidine 5'-diphospho)-2-C-methyl-D-erythritol + ATP <=> 2-Phospho-4-(cytidine 5'-diphospho)-2-C-methyl-D-erythritol + ADP (R05634, EC 2.7.1.148). Catalysed by 4-diphosphocytidyl-2-C-methyl-D-erythritol kinase: MJ8_18890.
5. 2-Phospho-4-(cytidine 5'-diphospho)-2-C-methyl-D-erythritol => 2-C-Methyl-D-erythritol 2,4-cyclodiphosphate. 2-Phospho-4-(cytidine 5'-diphospho)-2-C-methyl-D-erythritol <=> 2-C-Methyl-D-erythritol 2,4-cyclodiphosphate + CMP (R05637, EC 4.6.1.12). Catalysed by 2-C-methyl-D-erythritol 4-phosphate cytidylyltransferase / 2-C-methyl-D-erythritol 2,4-cyclodiphosphate synthase: MJ8_33450.
6. 2-C-Methyl-D-erythritol 2,4-cyclodiphosphate => 1-Hydroxy-2-methyl-2-butenyl 4-diphosphate. 2-C-Methyl-D-erythritol 2,4-cyclodiphosphate + 2 Reduced ferredoxin <=> 1-Hydroxy-2-methyl-2-butenyl 4-diphosphate + H2O + 2 Oxidized ferredoxin (R08689, EC 1.17.7.1). Catalysed by (E)-4-hydroxy-3-methylbut-2-enyl-diphosphate synthase: MJ8_59210. Alternatively: 1-Hydroxy-2-methyl-2-butenyl 4-diphosphate + H2O + Oxidized flavodoxin <=> 2-C-Methyl-D-erythritol 2,4-cyclodiphosphate + Reduced flavodoxin (R10859, EC 1.17.7.3). Catalysed by (E)-4-hydroxy-3-methylbut-2-enyl-diphosphate synthase: MJ8_59210.
7. 1-Hydroxy-2-methyl-2-butenyl 4-diphosphate => Isopentenyl diphosphate. 1-Hydroxy-2-methyl-2-butenyl 4-diphosphate + 2 Reduced ferredoxin + 2 H+ <=> Isopentenyl diphosphate + 2 Oxidized ferredoxin + H2O (R05884, EC 1.17.7.4). Catalysed by 4-hydroxy-3-methylbut-2-en-1-yl diphosphate reductase: MJ8_19600.
8. Isopentenyl diphosphate <=> Dimethylallyl diphosphate. Reaction R01123. No gene is listed for this step.

C10-C20 isoprenoid biosynthesis, bacteria (module M00364, partly present):
1. Dimethylallyl diphosphate + Isopentenyl diphosphate => Geranyl diphosphate. Dimethylallyl diphosphate + Isopentenyl diphosphate <=> Diphosphate + Geranyl diphosphate (R01658, EC 2.5.1.1). Catalysed by farnesyl diphosphate synthase: MJ8_59120.
2. Geranyl diphosphate + Isopentenyl diphosphate => trans,trans-Farnesyl diphosphate. Geranyl diphosphate + Isopentenyl diphosphate <=> Diphosphate + trans,trans-Farnesyl diphosphate (R02003, EC 2.5.1.10). Catalysed by farnesyl diphosphate synthase: MJ8_59120.
3. trans,trans-Farnesyl diphosphate + Isopentenyl diphosphate => Geranylgeranyl diphosphate. Reaction R02061. No gene is listed for this step.

Further reactions:
* Acetyl-CoA <=> Acetoacetyl-CoA. 2 Acetyl-CoA <=> CoA + Acetoacetyl-CoA (R00238, EC 2.3.1.9). Catalysed by acetyl-CoA C-acetyltransferase: MJ8_08790, MJ8_17300, MJ8_20490, MJ8_59470.
* (S)-3-Hydroxy-3-methylglutaryl-CoA <=> (R)-Mevalonate. (R)-Mevalonate + CoA + 2 NAD+ <=> (S)-3-Hydroxy-3-methylglutaryl-CoA + 2 NADH + 2 H+ (R02081, EC 1.1.1.88). Catalysed by hydroxymethylglutaryl-CoA reductase: MJ8_11920.
* 1-Hydroxy-2-methyl-2-butenyl 4-diphosphate => Dimethylallyl diphosphate. Dimethylallyl diphosphate + 2 Oxidized ferredoxin + H2O <=> 1-Hydroxy-2-methyl-2-butenyl 4-diphosphate + 2 Reduced ferredoxin + 2 H+ (R08210, EC 1.17.7.4). Catalysed by 4-hydroxy-3-methylbut-2-en-1-yl diphosphate reductase: MJ8_19600.
* trans,trans-Farnesyl diphosphate => di-trans,poly-cis-Undecaprenyl diphosphate. trans,trans-Farnesyl diphosphate + 8 Isopentenyl diphosphate <=> di-trans,poly-cis-Undecaprenyl diphosphate + 8 Diphosphate (R06447, EC 2.5.1.31). Catalysed by undecaprenyl diphosphate synthase: MJ8_34640.
* trans,trans-Farnesyl diphosphate => all-trans-Octaprenyl diphosphate. trans,trans-Farnesyl diphosphate + 5 Isopentenyl diphosphate <=> all-trans-Octaprenyl diphosphate + 5 Diphosphate (R09248, EC 2.5.1.90). Catalysed by octaprenyl-diphosphate synthase: MJ8_18940.
